Exchange and demand reactions in Lactobacillus helveticus H10
Subsystem of Lactobacillus helveticus H10 (Tjmoutinho/Lactobacillus), a genome-scale metabolic model of Lactobacillus helveticus H10. It holds 90 reactions.

Boundary reactions, extracellular, both ways: L-methionine R-oxide; Pb; Glycine; H+; L-alanylglycine; ala-L-Thr-L; ala-L-glu-L; Salicin; Cd2+; GLUM; D-Fructose; Glycerol-3-phosphate; H2O; Cu2+; D-Mannitol; Cys-Gly; L-Arginine; Ornithine; Maltose; Glycerol; Gly-Met; Phosphate; L-Methionine; Zn2+; ala-L-asp-L; Sucrose; Dulcose; Gly-Phe; D-Serine; L-Serine; D-Methionine; N-Acetyl-D-glucosamine; Gly-Cys; Ursin; XAN; Gly-Gln; Riboflavin; Sorbitol; D-Alanine; Mg; D-Mannose; Gly-Tyr; fe3; Na+; Co2+; L-Methionine S-oxide; Hg2+; Ala-Leu; gly-asp-L; D-Glucose; TRHL; HYXN; gly-pro-L; Gly-Leu; BIOT; O2; gly-glu-L; Ala-Gln; Uracil; L-Glutamine; met-L-ala-L; gly-asn-L; K+; Ala-His; Thiamin; CELB; CO2; meso-2,6-Diaminopimelate; Deoxyadenosine; Guanosine; Adenosine; CoA; Sulfate; Mn2+; Putrescine; L-Valine; Folate; Ca2+; Dephospho-CoA; Cl-; ocdca; L-Isoleucine; Spermidine; NADP; L-Tryptophan; L-Lysine; Menaquinone 7; Heme; Cobinamide.

Boundary reactions, cytosol, both ways: Biomass.